Skeletal Muscle ['T1(81461)'] (ACabbia/tissueModels-distance): Exchange and demand reactions
Organism: an organism or community that the file does not name
148 reactions.

Boundary reactions, lysosome, leaves the system: protein-linked asparagine residue (N-glycosylation site).

Boundary reactions, endoplasmic reticulum, leaves the system: deacylated-(phosphoethanolaminyl-dimannosyl),(phosphoethanolaminyl)-mannosyl-glucosaminyl-acylphosphatidylinositol; deacylated-glycophosphatidylinositol (GPI)-anchored protein; O-phosphonatoethanaminium(1-); glycophosphatidylinositol (GPI) signal sequence (C-terminal peptide); phosphatidylethanolamine.

Boundary reactions, cytoplasm, leaves the system: spermine(4+); folic acid.

Boundary reactions, cytoplasm, both ways: L-citrulline; oleoyl-CoA(4-); 5(S)-HPETE(1-).

Boundary reactions, endoplasmic reticulum, both ways: acyl-GPI.

Boundary reactions, nucleus, leaves the system: gamma-aminobutyric acid.

Boundary reactions, extracellular space, both ways: 10-formyltetrahydrofolate(2-); 1-methylnicotinamide; 2-methylcitrate(3-); 3,4-dihydroxyphenylethyleneglycol; 3',5'-cyclic GMP(1-); (S)-3-aminoisobutyric acid; (R)-3-aminoisobutyric acid; 1-methyl-4-imidazoleacetic acid; 17beta-hydroxy-5alpha-androstan-3-one; 5alpha-Dihydrotestosterone glucuronide; ADP(3-); ADP-D-ribose 2'-phosphate(4-); ADP-D-ribose(2-); all-cis-docosa-7,10,13,16-tetraenoic acid; beta-alanine; androsterone; androsterone 3-glucosiduronic acid; arachidate; arachidonate; L-ascorbate; ATP(4-); (+)-alpha-tocopherol; bilirubin(2-); 3',5'-cyclic AMP(1-); beta-carotene; chitin; (7Z,10Z,13Z,16Z,19Z)-docosapentaenoic acid; carbon monoxide; creatine; N-acylsphingosine 1-phosphate(2-); (4Z,7Z,10Z,13Z,16Z,19Z)-docosahexaenoate; hydrogen cyanide; diglyceride; (4Z,7Z,10Z,13Z,16Z)-docosa-4,7,10,13,16-pentaenoic acid; dehydroascorbide(1-); all-cis-icosa-8,11,14-trienoate; 2,6 dimethylheptanoyl carnitine; icosatetraenoic acid; elaidate; Lea glycolipid; alpha-Neu5Ac-(2->3)-beta-D-Gal (1->4)-[alpha-L-Fuc-(1->3)]-beta-D-GlcNAc-(1->3)-beta-D-Gal-(1->4)-beta-D-Glc-(1<->1')-Cer; Lacto-N-fucopentaosyl III ceramide; L-gamma-glutamyl-L-alanine; glycerate; alpha-Neu5Ac-(2->8)-alpha-Neu5Ac-(2->3)-beta-Gal-(1->3)-beta-GalNAc-(1->4)-[alpha-Neu5Ac-(2->3)]-beta-Gal-(1->4)-beta-Glc-(1<->1')-Cer; palmitoleate; cerotate; margarate; iodide; leukotriene A4(1-); leukotriene B4(1-); leukotriene C4(2-); lignocerate; 1-lysophosphatidylcholine; monoglyceride; N-Acetyl-beta-D-glucosaminyl-1,2-alpha-D-mannosyl-1,3-(N-acetyl-beta-D-glucosaminyl-1,2-alpha-D-mannosyl-1,6)-(N-acetyl-beta-D-glucosaminyl-1,4)-beta-D-mannosyl-1,4-N-acetyl-beta-D-glucosaminyl-R; NAD(1-); noradrenaline; (15Z)-tetracosenoate; superoxide; octanoate; phosphatidylcholine; phosphatidylethanolamine; phosphatidylglycerol(1-); N(2)-phenylacetyl-L-glutaminate; phylloquinone; phytanate; phosphatidyl-L-serine(1-); pentadecanoic acid; All-trans-Retinol; fatty acid anion; (S)-3-sulfonatolactate(2-); sphinganine 1-phosphate(1-); sphingosine 1-phosphate(1-); all-cis-octadeca-6,9,12,15-tetraenoic acid; triglyceride; thiocyanate; (6Z,9Z,12Z,15Z,18Z,21Z)-tetracosahexaenoate; (6Z,9Z,12Z,15Z,18Z)-tetracosapentaenoate; all-cis-5,8,11,14,17-icosapentaenoate; testosterone; testosterone 17-glucosiduronic acid; UMP(2-); 7,9-dihydro-1H-purine-2,6,8(3H)-trione; UTP(4-); trans-vaccenate; calciol; 16-hydroxypalmitate; cholesterol ester; 7alpha,26-dihydroxycholesterol; 3-O-beta-D-galactosyl-sn-glycerol; uroporphyrinogen I(8-); coproporphyrinogen I(4-); L-citrulline; N,N'-diacetylchitobiose; maltoheptaose; 3-hydroxy butyryl carnitine; 3-hydroxydodecanoylcarnitine; 3-hydroxydecanoylcarnitine; 3-hydroxyhexadecenoylcarnitine; 3-hydroxyhexadecanoylcarnitine; 3-hydroxy-isovaleryl carnitine; 3-hydroxyoctadecadienoylcarnitine; 3-hydroxyoctadecanoyl carnitine; 3-hydroxy-octadecenoyl carnitine; 3-hydroxy-tetradecanoyl carnitine; 3-hydroxy tetradecenoyl-7-carnitine; 3-hydroxy trans7,10-hexadecadienoyl carnitine; 3-hydroxy trans5,8tetradecadienoyl carnitine; O-butanoylcarnitine; tiglyl carnitine; glutaryl carnitine; O-hexanoylcarnitine; O-octanoyl-L-carnitine; erucic acid; behenate; isovaleryl carnitine; O-tetradecanoyl-L-carnitine; decanoate; trans-4-hydroxy-L-proline; cobamamide; S-sulfo-L-cysteine; FMN(3-); coenzyme Q10; ubiquinol-10; 4-methyl-2-oxopentanoate; 5-oxoprolinate; 5'-xanthylate(2-); dCMP(2-); 3'-S-hydroxy-pravastatin; 3'-S-hydroxy-pravastatin-tetranor; deoxy-fluvastatin-dinor; N-desisopropyl-fluvastatin; hexanoate; D-glucopyranose.